Cardiolipin Biosynthesis CL(11:0/16:0/18:0/22:0) (SMP0184683)

Organism: Homo sapiens
Category: Metabolite Pathway / Metabolic

Summary
Cardiolipin (CL) is an important component of the inner mitochondrial membrane where it constitutes about 20% of the total lipid composition. It is essential for the optimal function of numerous enzymes that are involved in mitochondrial energy metabolism (Wikipedia). Cardiolipin biosynthesis occurs mainly in the mitochondria, but there also exists an alternative synthesis route for CDP-diacylglycerol that takes place in the endoplasmic reticulum. This second route may supplement this pathway. All membrane-localized enzymes are coloured dark green in the image. First, dihydroxyacetone phosphate (or glycerone phosphate) from glycolysis is used by the cytosolic enzyme glycerol-3-phosphate dehydrogenase [NAD(+)] to synthesize sn-glycerol 3-phosphate. Second, the mitochondrial outer membrane enzyme glycerol-3-phosphate acyltransferase esterifies an acyl-group to the sn-1 position of sn-glycerol 3-phosphate to form 1-acyl-sn-glycerol 3-phosphate (lysophosphatidic acid or LPA). Third, the enzyme 1-acyl-sn-glycerol-3-phosphate acyltransferase converts LPA into phosphatidic acid (PA or 1,2-diacyl-sn-glycerol 3-phosphate) by esterifying an acyl-group to the sn-2 position of the glycerol backbone. PA is then transferred to the inner mitochondrial membrane to continue cardiolipin synthesis. Fourth, magnesium-dependent phosphatidate cytidylyltransferase catalyzes the conversion of PA into CDP-diacylglycerol. Fifth, CDP-diacylglycerol--glycerol-3-phosphate 3-phosphatidyltransferase synthesizes phosphatidylglycerophosphate (PGP). Sixth, phosphatidylglycerophosphatase and protein-tyrosine phosphatase dephosphorylates PGP to form phosphatidylglycerol (PG). Last, cardiolipin synthase catalyzes the synthesis of cardiolipin by transferring a phosphatidyl group from a second CDP-diacylglycerol to PG. It requires a divalent metal cation cofactor.

Proteins
Glycerol-3-phosphate dehydrogenase [NAD(+)], cytoplasmic (GPD1, P21695); 1-Acyl-sn-glycerol-3-phosphate acyltransferase epsilon (AGPAT5, Q9NUQ2); Phosphatidate cytidylyltransferase 2 (CDS2, O95674); CDP-diacylglycerol--glycerol-3-phosphate 3-phosphatidyltransferase, mitochondrial (PGS1, Q32NB8); Phosphatidylglycerophosphatase and protein-tyrosine phosphatase 1 (PTPMT1, Q8WUK0); Cardiolipin synthase (CRLS1, Q9UJA2); Glycerol-3-phosphate acyltransferase

Genes in the diagram
GPAM

Metabolites
CDP-DG(18:0/22:0); Coenzyme A; Cytidine monophosphate; Cytidine triphosphate; Dihydroxyacetone phosphate; Glycerol 3-phosphate; Hydrogen Ion; NAD; NADH; PG(16:0/16:0); Phosphate; Pyrophosphate; Undecanoyl-CoA; Water

Reactions among these elements
1. Dihydroxyacetone phosphate + NADH => Glycerol 3-phosphate + NAD; catalyst: Glycerol-3-phosphate dehydrogenase [NAD(+)], cytoplasmic (GPD1)

References
PMID 16678169, PMID 21173190, PMID 22409430, PMID 18238778, PMID 16460752, PMID 24549054, PMID 7772607, PMID 14702039, PMID 17974005